One subsystem of EMBL GEMs Klebsiella oxytoca CAV1374, a genome-scale metabolic model of Klebsiella oxytoca CAV1374: 10 reactions and 22 genes.
The model file names no subsystems; reactions are grouped by the subsystem or pathway that their identifiers have in BiGG, VMH, KEGG or MetaCyc, so a group may be only a fragment of its pathway.

1. Alanine racemase, EC 5.1.1.1
   L-Alanine <-> D-Alanine  (cytosol)
   Genes: WP_032747492.1 or WP_047723590.1

2. D-Amino acid dehydrogenase, EC 1.4.99.1
   D-Alanine + FAD + H2O -> FADH2 + Ammonium + Pyruvate  (cytosol)
   Genes: WP_004851984.1

3. L-alanine transaminase, EC 2.6.1.2
   2-Oxoglutarate + L-Alanine <-> L-Glutamate + Pyruvate  (cytosol)
   Genes: WP_004850592.1 or WP_004852849.1 or WP_009654875.1 or WP_047724610.1

4. Aspartate transaminase, EC 2.6.1.1
   2-Oxoglutarate + L-Aspartate <-> L-Glutamate + Oxaloacetate  (cytosol)
   Genes: WP_009653304.1 or WP_014837999.1 or WP_025107574.1 or WP_032748270.1 or WP_032748288.1 or WP_032749303.1 or WP_047724254.1 or WP_047724610.1

5. Aspartate semialdehyde dehydrogenase  irreversible, EC 1.2.1.11
   4-Phospho-L-aspartate + H+ + NADPH -> L-Aspartate 4-semialdehyde + NADP+ + Phosphate  (cytosol)
   Genes: WP_047723814.1

6. L-asparaginase, EC 3.5.1.38
   L-Asparagine + H2O -> L-Aspartate + Ammonium  (periplasm)
   Genes: WP_047724080.1

7. L-asparaginase, EC 3.5.1.38
   L-Asparagine + H2O -> L-Aspartate + Ammonium  (cytosol)
   Genes: WP_004850037.1 or WP_009652191.1 or WP_032748869.1

8. Asparagine synthase (glutamine-hydrolysing), EC 6.3.5.4
   L-Aspartate + ATP + L-Glutamine + H2O -> AMP + L-Asparagine + L-Glutamate + H+ + Diphosphate  (cytosol)
   Genes: WP_047724246.1

9. Asparagine synthetase, EC 6.3.1.1
   L-Aspartate + ATP + Ammonium -> AMP + L-Asparagine + H+ + Diphosphate  (cytosol)
   Genes: WP_047722784.1

10. L-aspartase, EC 4.3.1.1
   L-Aspartate -> Fumarate + Ammonium  (cytosol)
   Genes: WP_004097898.1

Subsystem: Alanine and Aspartate Metabolism